Glycine, serine and threonine metabolism in Escherichia coli O103:H2 (strain 12009 / EHEC)
Subsystem of Path2Models BMID000000141519, a genome-scale metabolic model of Escherichia coli O103:H2 (strain 12009 / EHEC). It holds 38 reactions and 64 genes.
The model assigns no subsystems; reactions are grouped by the KEGG pathway of their KEGG reaction, so a group may be only a fragment of its pathway. Arrows are two-way because the pipeline did not curate directions.

reaction | equation | compartment | EC | gene rule | PMID
MNXR861_i: ATP:L-aspartate 4-phosphotransferase | ATP + L-aspartate(1-) <=> 4-phosphonato-L-aspartic acid(2-) + ADP | intracellular | 2.7.2.4 | ECO103_0002 or ECO103_4697 or ECO103_4772 or MetaCyc_GJA9_4955_MONOMER | -
MNXR832_i: L-Aspartate-4-semialdehyde:NADP+ oxidoreductase (phosphorylating) | H(+) + 4-phosphonato-L-aspartic acid(2-) + NADPH <=> L-aspartate 4-semialdehyde + NADP(+) + phosphate | intracellular | 1.2.1.11 | ECO103_4154 or MetaCyc_GJA9_4300_MONOMER | -
MNXR3044_i: L-Homoserine:NAD+ oxidoreductase | H(+) + NADH(2-) + L-aspartate 4-semialdehyde <=> L-homoserine zwitterion + NAD(+) | intracellular | 1.1.1.3 | ECO103_0002 or ECO103_4697 | -
MNXR3047_i: ATP:L-homoserine O-phosphotransferase | H(+) + O-phosphonato-L-homoserine(2-) + ADP <=> ATP + L-homoserine zwitterion | intracellular | 2.7.1.39 | ECO103_0003 or MetaCyc_GJA9_3_MONOMER | -
MNXR3045_i: L-homoserine:NADP+ oxidoreductase | H(+) + L-aspartate 4-semialdehyde + NADPH <=> L-homoserine zwitterion + NADP(+) | intracellular | 1.1.1.3 | ECO103_0002 or ECO103_4697 or MetaCyc_GJA9_4866_MONOMER | -
MNXR947_i: p-Cumic alcohol:NADP+ oxidoreductase | H2O + betaine aldehyde + NADP(+) <=> 2 H(+) + betaine + NADPH | intracellular | 1.2.1.8 | ECO103_0289 | -
MNXR946_i: p-cumic alcohol:NAD+ oxidoreductase | H2O + betaine aldehyde + NAD(+) <=> 2 H(+) + NADH(2-) + betaine | intracellular | 1.2.1.3, 1.2.1.8 | ECO103_0289 or MetaCyc_GJA9_299_MONOMER | -
MNXR949_i: Trimethylaminoacetate:L-homosysteine S-methyltransferase | homocysteine zwitterion + betaine <=> N,N-dimethylglycine zwitterion + L-methionine zwitterion | intracellular | 2.1.1.5 | ECO103_4334 or ECO103_4764 | -
MNXR4184_i: 3-Phospho-D-glycerate:NAD+ 2-oxidoreductase | H(+) + NADH(2-) + 3-phospho-hydroxypyruvate <=> 3-phospho-D-glycerate + NAD(+) | intracellular | 1.1.1.95 | ECO103_3488 or MetaCyc_GJA9_3614_MONOMER | -
MNXR4195_i: 2-Phospho-D-glycerate 2,3-phosphomutase | 3-phospho-D-glycerate <=> 2-phospho-D-glycerate | intracellular | 5.4.2.1, 5.4.2.4 | ECO103_0743 or ECO103_4567 or ECO103_5256 or MetaCyc_GJA9_771_MONOMER or MetaCyc_GJA9_4734_MONOMER or MetaCyc_GJA9_5448_MONOMER | -
MNXR2757_i: ATP:(R)-glycerate 2-phosphotransferase | H(+) + 2-phospho-D-glycerate + ADP <=> D-glycerate + ATP | intracellular | 2.7.1.165, 2.7.1.31 | MetaCyc_GJA9_4003_MONOMER | -
MNXR2756_i: ATP:(R)-glycerate 3-phosphotransferase | H(+) + 3-phospho-D-glycerate + ADP <=> D-glycerate + ATP | intracellular | 2.7.1.31 | ECO103_0486 or ECO103_3869 or MetaCyc_GJA9_498_MONOMER | -
MNXR2769_i: D-Glycerate:NAD+ 2-oxidoreductase | H(+) + NADH(2-) + 3-hydroxypyruvate <=> D-glycerate + NAD(+) | intracellular | 1.1.1.26, 1.1.1.29, 1.1.1.79, 1.1.1.81 | ECO103_1078 | -
MNXR3016_i: D-Glycerate:NADP+ 2-oxidoreductase | H(+) + 3-hydroxypyruvate + NADPH <=> D-glycerate + NADP(+) | intracellular | 1.1.1.79, 1.1.1.81, 1.1.1.92 | ECO103_1078 or MetaCyc_GJA9_4848_MONOMER | -
MNXR18214_i: R08558 | H(+) + betaine aldehyde + NADPH <=> NADP(+) + choline | intracellular | 1.1.1.-, 1.1.1.1 | ECO103_0288 | -
MNXR56289_i: choline:acceptor 1-oxidoreductase | choline + an oxidized electron acceptor <=> AH2 + betaine aldehyde | intracellular | 1.1.99.1 | ECO103_0288 or MetaCyc_GJA9_298_MONOMER | -
MNXR1151_i: R08557 | H(+) + NADH(2-) + betaine aldehyde <=> NAD(+) + choline | intracellular | 1.1.1.-, 1.1.1.1, 1.1.99.1 | ECO103_0288 or MetaCyc_GJA9_298_MONOMER | -
MNXR5057_i: L-threonine:NAD+ oxidoreductase | 2 H(+) + NADH(2-) + L-2-amino-3-oxobutanoate <=> L-threonine zwitterion + NAD(+) | intracellular | 1.1.1.103 | ECO103_4563 or MetaCyc_GJA9_4730_MONOMER | -
MNXR2572_i: dihydrolipoylprotein:NAD+ oxidoreductase | H(+) + NADH(2-) + lipoylprotein <=> dihydrolipoylprotein + NAD(+) | intracellular | 1.8.1.4 | ECO103_0116 | -
MNXR55550_i: S-aminomethyldihydrolipoylprotein:(6S)-tetrahydrofolate aminomethyltransferase (ammonia-forming) | NH4(+) + dihydrolipoylprotein + (6R)-5,10-methylenetetrahydrofolate <=> (6S)-5,6,7,8-tetrahydrofolate + S(8)-aminomethyldihydrolipoylprotein | intracellular | 2.1.2.10 | ECO103_3481 or ECO103_3072 | -
MNXR55549_i: glycine:lipoylprotein oxidoreductase (decarboxylating and acceptor-aminomethylating) | CO(2) + S(8)-aminomethyldihydrolipoylprotein <=> glycine + lipoylprotein | intracellular | 1.4.4.2 | ECO103_3479 | -
MNXR5056_i: L-Allothreonine acetaldehyde-lyase | glycine + acetaldehyde <=> L-allothreonine zwitterion | intracellular | 4.1.2.48, 4.1.2.49, 4.1.2.5 | ECO103_0914 | -
MNXR2619_i: 5,10-Methylenetetrahydrofolate:glycine hydroxymethyltransferase | (6R)-5,10-methylenetetrahydrofolate + H2O + glycine <=> L-serine + (6S)-5,6,7,8-tetrahydrofolate | intracellular | 2.1.2.1 | ECO103_3072 or ECO103_3481 or MetaCyc_GJA9_3171_MONOMER | -
MNXR4486_i: O-phospho-L-serine phosphohydrolase | H2O + O-phospho-L-serine <=> L-serine + phosphate | intracellular | 3.1.3.2, 3.1.3.26, 3.1.3.3, 3.1.3.8 | ECO103_5249 or MetaCyc_GJA9_5441_MONOMER | -
MNXR4812_i: L-serine ammonia-lyase | NH4(+) + pyruvate <=> L-serine | intracellular | 4.2.1.13, 4.3.1.15, 4.3.1.17, 4.3.1.19 | ECO103_2003 or ECO103_3340 or ECO103_3859 or ECO103_3864 or ECO103_4392 or MetaCyc_GJA9_2055_MONOMER or MetaCyc_GJA9_3455_MONOMER or MetaCyc_GJA9_3992_MONOMER | -
MNXR58187_i: CDP-diacylglycerol:L-serine 3-phosphatidyltransferase | H(+) + CMP + 3-sn-phosphatidyl-L-serine <=> a CDP-diacylglycerol + L-serine | intracellular | 2.7.8.8 | ECO103_3164 or MetaCyc_GJA9_3266_MONOMER | -
MNXR5139_i: L-serine hydro-lyase [adding 1-C-(indol-3-yl)glycerol 3-phosphate; L-tryptophan and glyceraldehyde-3-phosphate-forming] | H2O + D-glyceraldehyde 3-phosphate + L-tryptophan zwitterion <=> L-serine + (1S,2R)-1-C-(indol-3-yl)glycerol 3-phosphate(2-) | intracellular | 4.2.1.20 | ECO103_1422 or ECO103_1423 | -
MNXR5465_i: L-Serine:glyoxylate aminotransferase | L-serine + glyoxylate <=> glycine + 3-hydroxypyruvate | intracellular | 2.6.1.45 | ECO103_3072 | -
MNXR5055_i: L-threonine acetaldehyde-lyase (glycine-forming) | glycine + acetaldehyde <=> L-threonine zwitterion | intracellular | 4.1.2.48, 4.1.2.5 | ECO103_0914 | -
MNXR5058_i: L-threonine ammonia-lyase (2-oxobutanoate-forming) | NH4(+) + 2-oxobutanoate <=> L-threonine zwitterion | intracellular | 4.3.1.19 | ECO103_3864 or ECO103_4392 or MetaCyc_GJA9_3992_MONOMER or MetaCyc_GJA9_4551_MONOMER | -
MNXR5064_i: O-phospho-L-homoserine phosphate-lyase (adding water;L-threonine-forming) | O-phosphonato-L-homoserine(2-) + H2O <=> L-threonine zwitterion + phosphate | intracellular | 4.2.3.1, 4.2.99.2 | ECO103_0004 or MetaCyc_GJA9_4_MONOMER | -
MNXR2743_i: Acetyl-CoA:glycine C-acetyltransferase | H(+) + CoA + L-2-amino-3-oxobutanoate <=> acetyl-CoA(4-) + glycine | intracellular | 2.3.1.29, 2.3.1.37 | ECO103_4562 or MetaCyc_GJA9_4729_MONOMER | -
MNXR8753_i: serine racemase | L-serine <=> D-serine zwitterion | intracellular | 5.1.1.10, 5.1.1.18 | - | -
MNXR4811_i: D-serine ammonia-lyase | NH4(+) + pyruvate <=> D-serine zwitterion | intracellular | 4.3.1.18 | ECO103_2891 or MetaCyc_GJA9_2982_MONOMER | -
MNXR1363_i: L-serine hydro-lyase (adding homocysteine; L-cystathionine-forming) | H2O + L-cystathionine dizwitterion <=> homocysteine zwitterion + L-serine | intracellular | 4.2.1.22 | MetaCyc_GJA9_3029_MONOMER or MetaCyc_GJA9_3035_MONOMER | -
MNXR32268_i: 3-Phosphoserine:2-oxoglutarate aminotransferase | 2-oxoglutarate + O-phospho-L-serine <=> 3-phospho-hydroxypyruvate + L-glutamate | intracellular | 2.6.1.52 | ECO103_0950 or MetaCyc_GJA9_981_MONOMER | -
MNXR1358_i: L-cystathionine cysteine-lyase (deaminating; 2-oxobutanoate-forming) | H2O + L-cystathionine dizwitterion <=> NH4(+) + 2-oxobutanoate + L-cysteine zwitterion | intracellular | 4.4.1.1 | MetaCyc_GJA9_3029_MONOMER | -
MNXR314_i: aminoacetone:oxygen oxidoreductase(deaminating) | NH4(+) + hydrogen peroxide + methylglyoxal <=> ammonioacetone + H2O + dioxygen | intracellular | 1.4.3.21, 1.4.3.4 | ECO103_1523 or MetaCyc_GJA9_1568_MONOMER | -